Fatty Acid Degradation in an organism or community that the file does not name
Subsystem of 699037.5.PATRIC.KEGGprot.bhi (csbl/cdifficile_diet_interactions), a genome-scale metabolic model of an organism or community that the file does not name. It holds 8 reactions and 16 genes.
The model file names no subsystems; reactions are grouped by the subsystem or pathway that their identifiers have in BiGG, VMH, KEGG or MetaCyc, so a group may be only a fragment of its pathway.
The model names genes by KEGG entries, such as fnu:FN1424. These are probably homologs, not this organism's own genes.

- FAD + Butyryl-CoA <-> Crotonyl-CoA + FADH2 in the cytosol. Butanoyl-CoA:oxygen 2-oxidoreductase (EC 1.3.3.6, 1.3.8.1, 1.3.99.-), encoded by fnu:FN1424 or acac:EYQ97_00785 or psyt:DSAG12_01122 or cdf:CD630_10540 or nth:Nther_1881 or ctc:CTC_01387.
- H2O + Crotonyl-CoA <-> (S)-3-Hydroxybutyryl-CoA in the cytosol. Probable Enoyl-Coa Hydratase/Isomerase (EC 4.2.1.-, 4.2.1.17, 4.2.1.55), encoded by cdc:CD196_0934 or pdc:CDIF630_00919.
- 1-Alcohol + NAD <-> NADH + H+ + RCHO in the cytosol. primary_alcohol:NAD+ oxidoreductase (EC 1.1.1.1, 1.1.1.71), encoded by pdc:CDIF630_03291 or toc:Toce_0214 or cdf:CD630_03340 or pdc:CDIF630_03250.
- H2O + NAD + RCHO <-> Fatty acid + NADH + 2 H+ in the cytosol. Aldehyde:NAD+ oxidoreductase (EC 1.2.1.3, 1.2.1.5), encoded by cdc:CD196_2070.
- 2 Acetyl-CoA <-> Acetoacetyl-CoA + CoA in the cytosol. Acetyl-Coa C-Acyltransferase, Putative / 3-Ketoacyl-Coa Thiolase, Putative (EC 2.3.1.9), encoded by cdc:CD196_2517 or cdf:CD630_10590 or cdf:CD630_29700.
- (2E)-Dodecenoyl-CoA + FADH2 -> Lauroyl-CoA + FAD in the cytosol. Lauroyl-CoA:(acceptor) 2,3-oxidoreductase (EC 1.3.3.6, 1.3.99.-, 1.3.99.13), encoded by psyt:DSAG12_01122.
- (2E)-Octenoyl-CoA + FADH2 -> Octanoyl-CoA + FAD in the cytosol. Octanoyl-CoA:oxygen 2-oxidoreductase (EC 1.3.3.6, 1.3.99.-, 1.3.99.13), encoded by psyt:DSAG12_01122.
- (2E)-Decenoyl-CoA + FADH2 -> Decanoyl-CoA + FAD in the cytosol. Decanoyl-CoA:(acceptor) 2,3-oxidoreductase (EC 1.3.3.6, 1.3.99.-, 1.3.99.13), encoded by psyt:DSAG12_01122.

Genes: fnu:FN1424, acac:EYQ97_00785, psyt:DSAG12_01122, cdf:CD630_10540, nth:Nther_1881, ctc:CTC_01387, pdc:CDIF630_03291, toc:Toce_0214, cdf:CD630_03340, pdc:CDIF630_03250, cdc:CD196_2517, cdf:CD630_10590, cdf:CD630_29700, cdc:CD196_2070, cdc:CD196_0934, pdc:CDIF630_00919